Cholesterol metabolism in Streptococcus agalactiae MRI Z1 205
Subsystem of AGORA2 Streptococcus agalactiae MRI Z1 205, a genome-scale metabolic model of Streptococcus agalactiae MRI Z1 205, version 2.01. It holds 4 reactions and 3 genes.

reaction | equation | compartment | EC | gene rule | PMID
DMATT: Dimethylallyltranstransferase | Dimethylallyl diphosphate + Isopentenyl diphosphate -> Geranyl diphosphate + Diphosphate | cytosol | 2.5.1.1 | unknown gene and SAG0118_RS0101875 and unknown genes | -
GRTT: Geranyltranstransferase | Geranyl diphosphate + Isopentenyl diphosphate -> Farnesyl diphosphate + Diphosphate | cytosol | 2.5.1.10 | (unknown gene and SAG0118_RS0101875 and unknown genes or SAG0118_RS0101875 | -
FRTT: Farnesyltranstransferase | Farnesyl diphosphate + Isopentenyl diphosphate -> 2-trans,6-trans,10-trans-geranylgeranyl diphosphate(3-) + Diphosphate | cytosol | 2.5.1.29 | SAG0118_RS0102845 | -
FT: Farnesyltranstransferase (Trans, Trans, Cis-Geranylgeranyl Diphosphate-Generating) | Farnesyl diphosphate + Isopentenyl diphosphate -> Diphosphate + trans,trans,cis-Geranylgeranyl diphosphate | cytosol | 2.5.1.- | SAG0118_RS0106815 | -

Genes: SAG0118_RS0101875, SAG0118_RS0102845, SAG0118_RS0106815